KBase model GCF_000284255.1: Reactions with no subsystem (part 2 of 2)
Organism: Rubrivivax gelatinosus IL144
248 reactions and 239 genes.

119. 10-methyl-trans-dodec-2-enoyl-ACP:NAD+ oxidoreductase (A-specific), EC 1.3.1.0
   NADH + H+ + 10-methyl-trans-dodec-2-enoyl-ACP → NAD + 10-methyl-dodecanoyl-ACP  (cytosol)
   Genes: RGE_RS13780

120. 10-methyl-dodecanoyl-ACP:malonyl-[acyl-carrier-protein] C-acyltransferase (decarboxylating), EC 2.3.1.0
   Malonyl-acyl-carrierprotein- + 10-methyl-dodecanoyl-ACP → CO2 + ACP + 12-methyl-3-oxo-tetra-decanoyl-ACP  (cytosol)
   Genes: RGE_RS20085 and RGE_RS08490 and RGE_RS20065 and RGE_RS08980

121. 12-methyl-3-oxo-tetra-decanoyl-ACP:NADP+ oxidoreductase, EC 1.1.1.0
   NADPH + H+ + 12-methyl-3-oxo-tetra-decanoyl-ACP ⇌ NADP + 12-methyl-3-hydroxy-tetra-decanoyl-ACP  (cytosol)
   Genes: RGE_RS20555 and RGE_RS10615 and RGE_RS03125 and RGE_RS14510 and RGE_RS14435 and RGE_RS00620 and RGE_RS23415 and RGE_RS09775 and RGE_RS18780 and RGE_RS20075 and RGE_RS14515 and RGE_RS11895

122. 12-methyl-3-hydroxy-tetra-decanoyl-ACP hydro-lyase, EC 4.2.1.0
   12-methyl-3-hydroxy-tetra-decanoyl-ACP → H2O + 12-methyl-trans-tetra-dec-2-enoyl-ACP  (cytosol)

123. 12-methyl-trans-tetra-dec-2-enoyl-ACP:NAD+ oxidoreductase (A-specific), EC 1.3.1.0
   NADH + H+ + 12-methyl-trans-tetra-dec-2-enoyl-ACP → NAD + 12-methyl-tetra-decanoyl-ACP  (cytosol)
   Genes: RGE_RS13780

124. 12-methyl-tetra-decanoyl-ACP:malonyl-[acyl-carrier-protein] C-acyltransferase (decarboxylating), EC 2.3.1.0
   Malonyl-acyl-carrierprotein- + 12-methyl-tetra-decanoyl-ACP → CO2 + ACP + 14-methyl-3-oxo-hexa-decanoyl-ACP  (cytosol)
   Genes: RGE_RS20065 and RGE_RS08490 and RGE_RS08980 and RGE_RS20085

125. 14-methyl-3-oxo-hexa-decanoyl-ACP:NADP+ oxidoreductase, EC 1.1.1.0
   NADPH + H+ + 14-methyl-3-oxo-hexa-decanoyl-ACP ⇌ NADP + 14-methyl-3-hydroxy-hexa-decanoyl-ACP  (cytosol)
   Genes: RGE_RS20555 and RGE_RS10615 and RGE_RS14435 and RGE_RS14510 and RGE_RS03125 and RGE_RS00620 and RGE_RS23415 and RGE_RS09775 and RGE_RS18780 and RGE_RS20075 and RGE_RS14515 and RGE_RS11895

126. 14-methyl-3-hydroxy-hexa-decanoyl-ACP hydro-lyase, EC 4.2.1.0
   14-methyl-3-hydroxy-hexa-decanoyl-ACP → H2O + 14-methyl-trans-hexa-dec-2-enoyl-ACP  (cytosol)

127. 14-methyl-trans-hexa-dec-2-enoyl-ACP:NAD+ oxidoreductase (A-specific), EC 1.3.1.0
   NADH + H+ + 14-methyl-trans-hexa-dec-2-enoyl-ACP → NAD + 14-methyl-hexa-decanoyl-ACP  (cytosol)
   Genes: RGE_RS13780

128. anteisoheptadecanoyl-lipoteichoic acid synthesis (n=24), linked, N-acetylglucosamine substituted, EC 2.7.8.-
   24 UDP-N-acetylglucosamine + Anteisoheptadecanoyllipoteichoic acid (n=24), linked, unsubstituted ⇌ 24 UDP + Anteisoheptadecanoyllipoteichoic acid (n=24), linked, N-acetyl-D-glucosamine  (cytosol)
   Genes: RGE_RS20130

129. citrate hydroxymutase, EC 4.2.1.3
   Citrate ⇌ Isocitrate  (cytosol)
   Genes: RGE_RS18720 and RGE_RS05975
   KEGG R01324

130. DNA replication
   → DNA replication  (cytosol)
   Genes: RGE_RS11755 and RGE_RS06830 and RGE_RS11330 and RGE_RS06565 and RGE_RS00020 and RGE_RS06710 and RGE_RS08870 and RGE_RS08845 and RGE_RS22610 and RGE_RS22080 and RGE_RS16520 and RGE_RS07990 and RGE_RS13145 and RGE_RS12680 and RGE_RS00025 and RGE_RS06435 and RGE_RS16945 and RGE_RS00015 and RGE_RS16930 and RGE_RS16070 and RGE_RS13435 and RGE_RS11745 and RGE_RS17975 and RGE_RS01040

131. rxn12008, EC 2.5.1.-
   Isopentenyldiphosphate + all-trans-Heptaprenyl diphosphate → PPi + H+ + Farnesylfarnesylgeraniol  (cytosol)
   Genes: RGE_RS20750
   KEGG R05611

132. aminopeptidase, EC 3.4.13.18
   H2O + gly-asp-L ⇌ Glycine + L-Aspartate  (cytosol)
   Genes: (RGE_RS11610 and RGE_RS03300) or RGE_RS14190 or RGE_RS09030 or RGE_RS08925

133. Gly-Phe aminopeptidase, EC 3.4.11.2
   H2O + Gly-Phe ⇌ Glycine + L-Phenylalanine  (cytosol)
   Genes: (RGE_RS11610 and RGE_RS03300) or RGE_RS14190 or RGE_RS09030 or RGE_RS08925

134. aminopeptidase, EC 3.4.13.18
   H2O + L-alanylglycine ⇌ Glycine + L-Alanine  (cytosol)
   Genes: (RGE_RS11610 and RGE_RS03300) or RGE_RS14190 or RGE_RS09030 or RGE_RS08925

135. Gly-Try aminopeptidase, EC 3.4.11.2
   H2O + Gly-Tyr ⇌ Glycine + L-Tyrosine  (cytosol)
   Genes: (RGE_RS11610 and RGE_RS03300) or RGE_RS14190 or RGE_RS09030 or RGE_RS08925

136. aminopeptidase, EC 3.4.13.18
   H2O + Gly-Gln ⇌ Glycine + L-Glutamine  (cytosol)
   Genes: (RGE_RS11610 and RGE_RS03300) or RGE_RS14190 or RGE_RS09030 or RGE_RS08925

137. Gly-Cys aminopeptidase, EC 3.4.11.2
   H2O + Gly-Cys ⇌ Glycine + L-Cysteine  (cytosol)
   Genes: (RGE_RS11610 and RGE_RS03300) or RGE_RS14190 or RGE_RS09030 or RGE_RS08925

138. methionyl aminopeptidase
   H2O + gly-glu-L ⇌ L-Glutamate + Glycine  (cytosol)
   Genes: (RGE_RS11610 and RGE_RS03300) or RGE_RS14190 or RGE_RS09030 or RGE_RS08925

139. 10-Formyltetrahydrofolate:L-glutamate ligase (ADP-forming), EC 6.3.2.12, 6.3.2.17
   ATP + L-Glutamate + 10-Formyltetrahydrofolate → ADP + Phosphate + H+ + 10-Formyl-THF-L-glutamate  (cytosol)
   Genes: RGE_RS06145
   KEGG R01654

140. methionyl aminopeptidase
   H2O + ala-L-glu-L ⇌ L-Glutamate + L-Alanine  (cytosol)
   Genes: (RGE_RS11610 and RGE_RS03300) or RGE_RS14190 or RGE_RS09030 or RGE_RS08925

141. 4-Hydroxy-L-glutamate:2-oxoglutarate aminotransferase, EC 2.6.1.23
   2-Oxoglutarate + 4-Hydroxy-L-glutamate ⇌ L-Glutamate + 4-Hydroxy-2-oxoglutarate  (cytosol)
   Genes: RGE_RS14215 and RGE_RS14985 and RGE_RS13535 and RGE_RS15870 and RGE_RS07620 and RGE_RS19080 and RGE_RS15005 and RGE_RS18895 and RGE_RS12975 and RGE_RS01185 and RGE_RS19410
   KEGG R03266

142. gamma-glutamyltranspeptidase family protein, EC 2.3.2.2
   L-Glutamate + H+ + L-3-Cyanoalanine → H2O + CO2 + gamma-Glutamyl-3-aminopropiononitrile  (cytosol)
   Genes: RGE_RS18315 and RGE_RS10605

143. methionyl aminopeptidase
   H2O + ala-L-Thr-L ⇌ L-Alanine + L-Threonine  (cytosol)
   Genes: (RGE_RS11610 and RGE_RS03300) or RGE_RS14190 or RGE_RS09030 or RGE_RS08925

144. aminopeptidase, EC 3.4.13.18
   H2O + Ala-Gln ⇌ L-Alanine + L-Glutamine  (cytosol)
   Genes: (RGE_RS11610 and RGE_RS03300) or RGE_RS14190 or RGE_RS09030 or RGE_RS08925

145. aminopeptidase, EC 3.4.13.18
   H2O + ala-L-asp-L ⇌ L-Alanine + L-Aspartate  (cytosol)
   Genes: (RGE_RS11610 and RGE_RS03300) or RGE_RS14190 or RGE_RS09030 or RGE_RS08925

146. aminopeptidase, EC 3.4.13.18
   H2O + Ala-His ⇌ L-Alanine + L-Histidine  (cytosol)
   Genes: (RGE_RS11610 and RGE_RS03300) or RGE_RS14190 or RGE_RS09030 or RGE_RS08925

147. methionyl aminopeptidase
   H2O + H+ + met-L-ala-L ⇌ L-Alanine + L-Methionine  (cytosol)
   Genes: (RGE_RS11610 and RGE_RS03300) or RGE_RS14190 or RGE_RS09030 or RGE_RS08925

148. aminopeptidase, EC 3.4.13.18
   H2O + Gly-Met ⇌ Glycine + L-Methionine  (cytosol)
   Genes: (RGE_RS11610 and RGE_RS03300) or RGE_RS14190 or RGE_RS09030 or RGE_RS08925

149. Gly-Leu aminopeptidase, EC 3.4.11.2
   H2O + Gly-Leu ⇌ Glycine + L-Leucine  (cytosol)
   Genes: (RGE_RS11610 and RGE_RS03300) or RGE_RS14190 or RGE_RS09030 or RGE_RS08925

150. methionyl aminopeptidase
   H2O + gly-asn-L ⇌ Glycine + L-Asparagine  (cytosol)
   Genes: (RGE_RS11610 and RGE_RS03300) or RGE_RS14190 or RGE_RS09030 or RGE_RS08925

151. L-phenylalanine,tetrahydrobiopterin:oxygen oxidoreductase(4-hydroxylating), EC 1.14.16.1
   O2 + L-Phenylalanine + Tetrahydrobiopterin → L-Tyrosine + 4a-Hydroxytetrahydrobiopterin  (cytosol)
   Genes: RGE_RS21440
   KEGG R07211

152. 4a-hydroxytetrahydrobiopterin hydro-lyase, EC 4.2.1.96
   4a-Hydroxytetrahydrobiopterin ⇌ H2O + Dihydrobiopterin  (cytosol)
   Genes: RGE_RS19635
   KEGG R04734

153. anteisopentadecanoyl-UDP-glucosyltransferase (monoglucosyl)
   UDP-glucose + 1,2-Dianteisopentadecanoyl-sn-glycerol ⇌ UDP + Monoglucosyl-1,2 dianteisopentadecanoylglycerol  (cytosol)
   Genes: RGE_RS11030

154. anteisopentadecanoyl-UDP-glucosyltransferase (diglucosyl)
   UDP-glucose + Monoglucosyl-1,2 dianteisopentadecanoylglycerol ⇌ UDP + Diglucosyl-1,2 dianteisopentadecanoylglycerol  (cytosol)
   Genes: RGE_RS11030

155. rxn11940
   H2O + NAD + Mg-Protoporphyrin IX 13-monomethyl ester ⇌ NADH + H+ + 13(1)-Hydroxy-Mg-protoporphyrin IX 13-monomethyl ester  (cytosol)
   Genes: RGE_RS22365

156. rxn11941
   NAD + 13(1)-Hydroxy-Mg-protoporphyrin IX 13-monomethyl ester ⇌ NADH + H+ + 13(1)-Oxo-Mg-protoporphyrin IX 13-monomethyl ester  (cytosol)
   Genes: RGE_RS22365

157. rxn11942
   NAD + 13(1)-Oxo-Mg-protoporphyrin IX 13-monomethyl ester ⇌ NADH + 2 H+ + Divinylprotochlorophyllide  (cytosol)
   Genes: RGE_RS22365

158. anteisoheptadecanoyl-UDP-glucosyltransferase (monoglucosyl)
   UDP-glucose + 1,2-Dianteisoheptadecanoyl-sn-glycerol ⇌ UDP + Monoglucosyl-1,2 dianteisoheptadecanoylglycerol  (cytosol)
   Genes: RGE_RS11030

159. anteisoheptadecanoyl-UDP-glucosyltransferase (diglucosyl)
   UDP-glucose + Monoglucosyl-1,2 dianteisoheptadecanoylglycerol ⇌ UDP + Diglucosyl-1,2 dianteisoheptadecanoylglycerol  (cytosol)
   Genes: RGE_RS11030

160. NAD kinase (dTTP), EC 2.7.1.23
   NAD + TTP ⇌ NADP + H+ + dTDP  (cytosol)
   Genes: RGE_RS04325

161. palmitoyl-lipoteichoic acid synthesis (n=24), linked, N-acetylglucosamine substituted, EC 2.7.8.-
   24 UDP-N-acetylglucosamine + Palmitoyllipoteichoic acid (n=24), linked, unsubstituted ⇌ 24 UDP + Palmitoyllipoteichoic acid (n=24), linked, N-acetyl-D-glucosamine  (cytosol)
   Genes: RGE_RS20130

162. methionyl aminopeptidase
   H2O + gly-pro-L → Glycine + L-Proline  (cytosol)
   Genes: (RGE_RS11610 and RGE_RS03300) or RGE_RS14190 or RGE_RS09030 or RGE_RS08925

163. (S)-2-methylbutanoyl-CoA:oxygen 2,3-oxidoreductase, EC 1.3.99.2
   O2 + 2 2-Methylbutyryl-CoA ⇌ 2 H2O + 2 Tiglyl-CoA  (cytosol)
   Genes: RGE_RS06905 or RGE_RS10300

164. FACOAL150(anteiso), EC 6.2.1.3
   ATP + CoA + fa4 → PPi + AMP + fa4coa  (cytosol)
   Genes: RGE_RS22495 and RGE_RS14710 and RGE_RS14720 and RGE_RS02965 and RGE_RS14525 and RGE_RS18185 and RGE_RS08160 and RGE_RS22885 and RGE_RS21105 and RGE_RS03805 and RGE_RS01765

165. pyruvate ferredoxin oxidoreductase, EC 1.2.7.1
   CO2 + Acetyl-CoA + H+ + Reducedferredoxin ⇌ CoA + Pyruvate + Oxidizedferredoxin  (cytosol)
   Genes: RGE_RS13965 or RGE_RS13975 or RGE_RS13970 or RGE_RS10225

166. 2-Acetolactate pyruvate-lyase (carboxylating), EC 2.2.1.6
   TPP + ALCTT ⇌ Pyruvate + 2-Hydroxyethyl-ThPP  (cytosol)
   Genes: RGE_RS13675 and RGE_RS13670
   KEGG R03050

167. (S)-2-Aceto-2-hydroxybutanoate pyruvate-lyase (carboxylating), EC 2.2.1.6
   2-Oxobutyrate + 2-Hydroxyethyl-ThPP ⇌ TPP + 2-Aceto-2-hydroxybutanoate  (cytosol)
   Genes: RGE_RS13675 and RGE_RS13670
   KEGG R04673

168. anteisopentadecanoyl-lipoteichoic acid synthesis (n=24), linked, N-acetylglucosamine substituted, EC 2.7.8.-
   24 UDP-N-acetylglucosamine + Anteisopentadecanoyllipoteichoic acid (n=24), linked, unsubstituted ⇌ 24 UDP + Anteisopentadecanoyllipoteichoic acid (n=24), linked, N-acetyl-D-glucosamine  (cytosol)
   Genes: RGE_RS20130

169. NCAIR synthetase and NCAIR mutase
   ATP + H2CO3 + AIR → ADP + Phosphate + H+ + 5'-Phosphoribosyl-4-carboxy-5-aminoimidazole  (cytosol)
   Genes: RGE_RS02310 and RGE_RS02315

170. FMN-dependent monooxygenase (hexanesulfonate)
   O2 + FMNH2 + hexanesulfonate → H2O + FMN + H+ + Sulfite + hexanal  (cytosol)
   Genes: RGE_RS12370

171. 14-methyl-trans-pentadec-2-enoyl-ACP:NAD+ oxidoreductase (A-specific), EC 1.3.1.0
   NADH + H+ + 14-methyl-trans-pentadec-2-enoyl-ACP → NAD + 14-methyl-pentadecanoyl-ACP  (cytosol)
   Genes: RGE_RS13780

172. 4-amino-5-hydroxymethyl-2-methylpyrimidine synthetase
   H2O + AIR ⇌ 0.5 O2 + Phosphate + H+ + Glycolaldehyde + Toxopyrimidine  (cytosol)
   Genes: RGE_RS17355

173. Acetyl-CoA:carbon-dioxide ligase (ADP-forming), EC 6.4.1.2
   Acetyl-CoA + Carboxybiotin-carboxyl-carrier protein → Malonyl-CoA + Holo-[carboxylase]  (cytosol)
   Genes: RGE_RS15395 and RGE_RS06140 and RGE_RS05690
   KEGG R04386

174. 10-methyl-trans-undec-2-enoyl-ACP:NAD+ oxidoreductase (A-specific), EC 1.3.1.0
   NADH + H+ + 10-methyl-trans-undec-2-enoyl-ACP → NAD + 10-methyl-undecanoyl-ACP  (cytosol)
   Genes: RGE_RS13780

175. 10-methyl-undecanoyl-ACP:malonyl-[acyl-carrier-protein] C-acyltransferase (decarboxylating), EC 2.3.1.0
   Malonyl-acyl-carrierprotein- + 10-methyl-undecanoyl-ACP → CO2 + ACP + 12-methyl-3-oxo-tridecanoyl-ACP  (cytosol)
   Genes: RGE_RS20065 and RGE_RS08490 and RGE_RS08980 and RGE_RS20085

176. 12-methyl-3-oxo-tridecanoyl-ACP:NADP+ oxidoreductase, EC 1.1.1.0
   NADPH + H+ + 12-methyl-3-oxo-tridecanoyl-ACP ⇌ NADP + 12-methyl-3-hydroxy-tridecanoyl-ACP  (cytosol)
   Genes: RGE_RS20555 and RGE_RS14510 and RGE_RS10615 and RGE_RS03125 and RGE_RS14435 and RGE_RS00620 and RGE_RS23415 and RGE_RS09775 and RGE_RS18780 and RGE_RS20075 and RGE_RS14515 and RGE_RS11895

177. 6-methyl-trans-hept-2-enoyl-ACP:NAD+ oxidoreductase (A-specific), EC 1.3.1.0
   NADH + H+ + 6-methyl-trans-hept-2-enoyl-ACP → NAD + 6-methyl-heptanoyl-ACP  (cytosol)
   Genes: RGE_RS13780

178. 6-methyl-heptanoyl-ACP:malonyl-[acyl-carrier-protein] C-acyltransferase (decarboxylating), EC 2.3.1.0
   Malonyl-acyl-carrierprotein- + 6-methyl-heptanoyl-ACP → CO2 + ACP + 8-methyl-3-oxo-nonanoyl-ACP  (cytosol)
   Genes: RGE_RS20085 and RGE_RS08490 and RGE_RS20065 and RGE_RS08980

179. 8-methyl-3-oxo-nonanoyl-ACP:NADP+ oxidoreductase, EC 1.1.1.0
   NADPH + H+ + 8-methyl-3-oxo-nonanoyl-ACP ⇌ NADP + 8-methyl-3-hydroxy-nonanoyl-ACP  (cytosol)
   Genes: RGE_RS20555 and RGE_RS03125 and RGE_RS10615 and RGE_RS14510 and RGE_RS14435 and RGE_RS00620 and RGE_RS23415 and RGE_RS09775 and RGE_RS18780 and RGE_RS20075 and RGE_RS14515 and RGE_RS11895

180. guanylate kinase (GMP:dATP)
   H+ + dATP + GMP ⇌ GDP + dADP  (cytosol)
   Genes: RGE_RS17390

181. RNA transcription
   → RNA transcription  (cytosol)
   Genes: RGE_RS01575 and RGE_RS13150 and RGE_RS20420 and RGE_RS22960 and RGE_RS01745 and RGE_RS01570 and RGE_RS20020 and RGE_RS02410 and RGE_RS06620 and RGE_RS13770

182. isotetradecanoyl-UDP-glucosyltransferase (monoglucosyl)
   UDP-glucose + 1,2-Diisotetradecanoyl-sn-glycerol ⇌ UDP + Monoglucosyl-1,2 diisotetradecanoylglycerol  (cytosol)
   Genes: RGE_RS11030

183. isotetradecanoyl-UDP-glucosyltransferase (diglucosyl)
   UDP-glucose + Monoglucosyl-1,2 diisotetradecanoylglycerol ⇌ UDP + Diglucosyl-1,2 diisotetradecanoylglycerol  (cytosol)
   Genes: RGE_RS11030

184. Ferrocytochrome-c:oxygen oxidoreductase, EC 1.7.2.1, 1.9.3.1
   O2 + 4 H+ + 4 Cytochrome c2+ ⇌ 2 H2O + 4 Cytochrome c3+  (cytosol)
   Genes: RGE_RS20405 or RGE_RS15525 or RGE_RS20400 or RGE_RS15535 or RGE_RS15540 or RGE_RS20385
   KEGG R00081

185. aldehyde dehydrogenase (aminoacetaldehyde, NAD)
   H2O + NAD + Aminoacetaldehyde → NADH + Glycine + 2 H+  (cytosol)
   Genes: RGE_RS03570 and RGE_RS12800 and RGE_RS17380

186. aminopeptidase, EC 3.4.13.18
   H2O + Ala-Leu → L-Alanine + L-Leucine  (cytosol)
   Genes: (RGE_RS11610 and RGE_RS03300) or RGE_RS14190 or RGE_RS09030 or RGE_RS08925

187. FACOAL170(anteiso), EC 6.2.1.3
   ATP + CoA + fa12 → PPi + AMP + fa12coa  (cytosol)
   Genes: RGE_RS22495 and RGE_RS14720 and RGE_RS14710 and RGE_RS02965 and RGE_RS18185 and RGE_RS14525 and RGE_RS08160 and RGE_RS22885 and RGE_RS21105 and RGE_RS03805 and RGE_RS01765

188. 2-octaprenyl-6-methoxyphenol hydroxylase
   O2 + 2-Octaprenyl-6-methoxyphenol → H2O + 2-Octaprenyl-6-methoxy-1,4-benzoquinone  (cytosol)
   Genes: RGE_RS21895

189. Protein biosynthesis
   → Protein biosynthesis  (cytosol)
   Genes: RGE_RS01630 and RGE_RS01690 and RGE_RS16545 and RGE_RS01740 and RGE_RS07625 and RGE_RS01585 and RGE_RS13210 and RGE_RS01695 and RGE_RS01555 and RGE_RS16655 and RGE_RS03445 and RGE_RS01735 and RGE_RS01650 and RGE_RS01750 and RGE_RS01685 and RGE_RS20740 and RGE_RS01635 and RGE_RS22780 and RGE_RS01620 and RGE_RS01675 and RGE_RS16120 and RGE_RS01560 and RGE_RS01610 and RGE_RS15390 and RGE_RS01645 and RGE_RS06170 and RGE_RS01680 and RGE_RS03745 and RGE_RS20095 and RGE_RS01590 and RGE_RS22965 and RGE_RS01670 and RGE_RS20745 and RGE_RS01615 and RGE_RS01655 and RGE_RS22775 and RGE_RS16675 and RGE_RS11970 and RGE_RS21290 and RGE_RS03720 and RGE_RS03725 and RGE_RS01705 and RGE_RS07505 and RGE_RS06625 and RGE_RS11945 and RGE_RS13400 and RGE_RS17935 and RGE_RS06610 and RGE_RS01565 and RGE_RS06880 and RGE_RS21295 and RGE_RS01625 and RGE_RS22070 and RGE_RS15405 and RGE_RS01730 and RGE_RS16650 and RGE_RS01665 and RGE_RS02255 and RGE_RS11965 and RGE_RS13220 and RGE_RS01640 and RGE_RS11955 and RGE_RS01710 and RGE_RS22440 and RGE_RS01725 and RGE_RS17225 and RGE_RS01700 and RGE_RS11960 and RGE_RS13205 and RGE_RS20260 and RGE_RS06550 and RGE_RS01605 and RGE_RS05360 and RGE_RS13315 and RGE_RS22785 and RGE_RS17015

190. stearoyl-UDP-glucosyltransferase (monoglucosyl)
   UDP-glucose + 1,2-Diacyl-sn-glycerol dioctadecanoyl ⇌ UDP + Monoglucosyl-1,2 distearoylglycerol  (cytosol)
   Genes: RGE_RS11030

191. stearoyl-UDP-glucosyltransferase (diglucosyl)
   UDP-glucose + Monoglucosyl-1,2 distearoylglycerol ⇌ UDP + Diglucosyl-1,2 distearoylglycerol  (cytosol)
   Genes: RGE_RS11030

192. Adenosine 3',5'-bisphosphate 3'-phosphohydrolase, EC 3.1.3.7
   H2O + Adenosine 3-5-bisphosphate → Phosphate + AMP  (cytosol)
   Genes: RGE_RS15205
   KEGG R00188

193. FMNH2-dependent monooxygenase (butanesulfonate), EC 1.14.14.5
   O2 + FMNH2 + butanesulfonate → H2O + FMN + H+ + Sulfite + Butanal  (cytosol)
   Genes: RGE_RS12370

194. acyl-CoA dehydrogenase (decanoyl-CoA)
   NADH + H+ + (2E)-Decenoyl-CoA → NAD + Decanoyl-CoA  (cytosol)
   Genes: RGE_RS06905

195. ATP:D-fructose 6-phosphotransferase, EC 2.7.1.1, 2.7.1.4
   ATP + D-Fructose ⇌ ADP + H+ + D-fructose-6-phosphate  (cytosol)
   Genes: RGE_RS20120
   KEGG R00760

196. D-mannose-6-phosphate aldose-ketose-isomerase, EC 5.3.1.8
   D-mannose-6-phosphate ⇌ D-fructose-6-phosphate  (cytosol)
   Genes: RGE_RS05320 and RGE_RS20195
   KEGG R00772

197. D-glucose-6-phosphate aldose-ketose-isomerase, EC 5.3.1.9
   D-glucose-6-phosphate ⇌ D-fructose-6-phosphate  (cytosol)
   Genes: RGE_RS04120
   KEGG R00771

198. isoheptadecanoyl-UDP-glucosyltransferase (monoglucosyl)
   UDP-glucose + 1,2-Diisoheptadecanoyl-sn-glycerol ⇌ UDP + Monoglucosyl-1,2 diisoheptadecanoylglycerol  (cytosol)
   Genes: RGE_RS11030

199. isoheptadecanoyl-UDP-glucosyltransferase (diglucosyl)
   UDP-glucose + Monoglucosyl-1,2 diisoheptadecanoylglycerol ⇌ UDP + Diglucosyl-1,2 diisoheptadecanoylglycerol  (cytosol)
   Genes: RGE_RS11030

200. citrate oxaloacetate-lyase (forming acetate from the pro-S carboxymethyl group of citrate), EC 4.1.3.6
   Citrate ⇌ Acetate + Oxaloacetate  (cytosol)
   Genes: RGE_RS11280 or RGE_RS11285 or RGE_RS11275
   KEGG R00362

201. 2-Acetolactate methylmutase, EC 5.4.99.3
   ALCTT ⇌ 2-Oxo-3-hydroxyisovalerate  (cytosol)
   Genes: RGE_RS13665
   KEGG R03052

202. 3-Oxooctodecanoyl-ACP:malonyl-[acyl-carrier-protein] C-acyltransferase (decarboxylating), EC 2.3.1.0
   hexadecanoyl-acp + Malonyl-acyl-carrierprotein- → CO2 + ACP + 3-Oxooctodecanoyl-ACP  (cytosol)
   Genes: RGE_RS20085 and RGE_RS08490 and RGE_RS20065 and RGE_RS08980

203. 3-Hydroxyoctodecanoyl-ACP:NADP+ oxidoreductase, EC 1.1.1.0
   NADPH + H+ + 3-Oxooctodecanoyl-ACP ⇌ NADP + 3-Hydroxyoctodecanoyl-ACP  (cytosol)
   Genes: RGE_RS20555 and RGE_RS14510 and RGE_RS10615 and RGE_RS03125 and RGE_RS14435 and RGE_RS00620 and RGE_RS23415 and RGE_RS09775 and RGE_RS18780 and RGE_RS20075 and RGE_RS14515 and RGE_RS11895

204. isopentadecanoyl-lipoteichoic acid synthesis (n=24), linked, N-acetylglucosamine substituted, EC 2.7.8.-
   24 UDP-N-acetylglucosamine + Isopentadecanoyllipoteichoic acid (n=24), linked, unsubstituted ⇌ 24 UDP + Isopentadecanoyllipoteichoic acid (n=24), linked, N-acetyl-D-glucosamine  (cytosol)
   Genes: RGE_RS20130

205. rxn04132
   H2O + 5-Hydroxyisourate → CO2 + H+ + (R)-Allantoin  (cytosol)
   KEGG R06063

206. isoheptadecanoyl-lipoteichoic acid synthesis (n=24), linked, N-acetylglucosamine substituted, EC 2.7.8.-
   24 UDP-N-acetylglucosamine + Isoheptadecanoyllipoteichoic acid (n=24), linked, unsubstituted ⇌ 24 UDP + Isoheptadecanoyllipoteichoic acid (n=24), linked, N-acetyl-D-glucosamine  (cytosol)
   Genes: RGE_RS20130

207. FACOAL140(ISO), EC 6.2.1.3
   ATP + CoA + fa1 → PPi + AMP + fa1coa  (cytosol)
   Genes: RGE_RS22495 and RGE_RS14720 and RGE_RS14710 and RGE_RS02965 and RGE_RS18185 and RGE_RS14525 and RGE_RS08160 and RGE_RS22885 and RGE_RS21105 and RGE_RS03805 and RGE_RS01765

208. malonate carboxy-lyase (biotin-independent/biotin-dependent), EC 4.1.1.88, 4.1.1.89
   H+ + Malonate → CO2 + Acetate  (cytosol)
   Genes: RGE_RS19665
   KEGG R09483

209. 4-methyl-trans-pent-2-enoyl-ACP:NAD+ oxidoreductase (A-specific), EC 1.3.1.0
   NADH + H+ + 4-methyl-trans-pent-2-enoyl-ACP → NAD + 4-methyl-pentanoyl-ACP  (cytosol)
   Genes: RGE_RS13780

210. 4-methyl-pentanoyl-ACP:malonyl-[acyl-carrier-protein] C-acyltransferase (decarboxylating), EC 2.3.1.0
   Malonyl-acyl-carrierprotein- + 4-methyl-pentanoyl-ACP → CO2 + ACP + 6-methyl-3-oxo-heptanoyl-ACP  (cytosol)
   Genes: RGE_RS20065 and RGE_RS08490 and RGE_RS08980 and RGE_RS20085

211. 6-methyl-3-oxo-heptanoyl-ACP:NADP+ oxidoreductase, EC 1.1.1.0
   NADPH + H+ + 6-methyl-3-oxo-heptanoyl-ACP ⇌ NADP + 6-methyl-3-hydroxy-heptanoyl-ACP  (cytosol)
   Genes: RGE_RS20555 and RGE_RS14510 and RGE_RS10615 and RGE_RS03125 and RGE_RS14435 and RGE_RS00620 and RGE_RS23415 and RGE_RS09775 and RGE_RS18780 and RGE_RS20075 and RGE_RS14515 and RGE_RS11895

212. 12-methyl-trans-tridec-2-enoyl-ACP:NAD+ oxidoreductase (A-specific), EC 1.3.1.0
   NADH + H+ + 12-methyl-trans-tridec-2-enoyl-ACP → NAD + 12-methyl-tridecanoyl-ACP  (cytosol)
   Genes: RGE_RS13780

213. 12-methyl-tridecanoyl-ACP:malonyl-[acyl-carrier-protein] C-acyltransferase (decarboxylating), EC 2.3.1.0
   Malonyl-acyl-carrierprotein- + 12-methyl-tridecanoyl-ACP → CO2 + ACP + 14-methyl-3-oxo-pentadecanoyl-ACP  (cytosol)
   Genes: RGE_RS20065 and RGE_RS08490 and RGE_RS08980 and RGE_RS20085

214. 14-methyl-3-oxo-pentadecanoyl-ACP:NADP+ oxidoreductase, EC 1.1.1.0
   NADPH + H+ + 14-methyl-3-oxo-pentadecanoyl-ACP ⇌ NADP + 14-methyl-3-hydroxy-pentadecanoyl-ACP  (cytosol)
   Genes: RGE_RS20555 and RGE_RS03125 and RGE_RS10615 and RGE_RS14510 and RGE_RS14435 and RGE_RS00620 and RGE_RS23415 and RGE_RS09775 and RGE_RS18780 and RGE_RS20075 and RGE_RS14515 and RGE_RS11895

215. Glycerone phosphate phosphohydrolase (alkaline optimum), EC 3.1.3.1, 3.1.3.2
   H2O + Glycerone-phosphate → Phosphate + Glycerone  (cytosol)
   Genes: RGE_RS02905 and RGE_RS09985 and RGE_RS19320
   KEGG R01010

216. glycerol-3-phosphate: acyl-coa acyltransferase (16:0), EC 2.3.1.15
   H+ + Glycerol-3-phosphate + Palmitoyl-CoA → CoA + 1-hexadecanoyl-sn-glycerol 3-phosphate  (cytosol)
   Genes: RGE_RS20090 and RGE_RS09085

217. palmitoyl-1-acylglycerol-3-phosphate O-acyltransferase, EC 2.3.1.51
   Palmitoyl-CoA + 1-hexadecanoyl-sn-glycerol 3-phosphate → CoA + 1,2-dihexadecanoyl-sn-glycerol 3-phosphate  (cytosol)
   Genes: RGE_RS20460 and RGE_RS04990 and RGE_RS21280

218. FACOAL170(ISO), EC 6.2.1.3
   ATP + CoA + fa11 → PPi + AMP + fa11coa  (cytosol)
   Genes: RGE_RS14710 and RGE_RS14720 and RGE_RS22495 and RGE_RS02965 and RGE_RS14525 and RGE_RS18185 and RGE_RS08160 and RGE_RS22885 and RGE_RS21105 and RGE_RS03805 and RGE_RS01765

219. isohexadecanoyl-UDP-glucosyltransferase (monoglucosyl)
   UDP-glucose + 1,2-Diisohexadecanoyl-sn-glycerol ⇌ UDP + Monoglucosyl-1,2 diisohexadecanoylglycerol  (cytosol)
   Genes: RGE_RS11030

220. isohexadecanoyl-UDP-glucosyltransferase (diglucosyl)
   UDP-glucose + Monoglucosyl-1,2 diisohexadecanoylglycerol ⇌ UDP + Diglucosyl-1,2 diisohexadecanoylglycerol  (cytosol)
   Genes: RGE_RS11030

221. palmitoyl-UDP-glucosyltransferase (monoglucosyl)
   UDP-glucose + 1,2-Diacyl-sn-glycerol dihexadecanoyl ⇌ UDP + Monoglucosyl-1,2 dipalmitoylglycerol  (cytosol)
   Genes: RGE_RS11030

222. palmitoyl-UDP-glucosyltransferase (diglucosyl)
   UDP-glucose + Monoglucosyl-1,2 dipalmitoylglycerol ⇌ UDP + Diglucosyl-1,2 dipalmitoylglycerol  (cytosol)
   Genes: RGE_RS11030

223. stearoyl-lipoteichoic acid synthesis (n=24), linked, N-acetylglucosamine substituted, EC 2.7.8.-
   24 UDP-N-acetylglucosamine + Stearoyllipoteichoic acid (n=24), linked, unsubstituted ⇌ 24 UDP + Stearoyllipoteichoic acid (n=24), linked, N-acetyl-D-glucosamine  (cytosol)
   Genes: RGE_RS20130

224. FACOAL150(ISO), EC 6.2.1.3
   ATP + CoA + fa3 → PPi + AMP + fa3coa  (cytosol)
   Genes: RGE_RS14710 and RGE_RS22495 and RGE_RS14720 and RGE_RS02965 and RGE_RS03805 and RGE_RS18185 and RGE_RS14525 and RGE_RS08160 and RGE_RS22885 and RGE_RS21105 and RGE_RS01765

225. Dihydrolipoamide:NAD+ oxidoreductase, EC 1.8.1.4
   NAD + Dihydrolipoamide ⇌ NADH + H+ + Lipoamide  (cytosol)
   Genes: RGE_RS13485 or RGE_RS11535
   KEGG R01698

226. isohexadecanoyl-lipoteichoic acid synthesis (n=24), linked, N-acetylglucosamine substituted, EC 2.7.8.-
   24 UDP-N-acetylglucosamine + Isohexadecanoyllipoteichoic acid (n=24), linked, unsubstituted ⇌ 24 UDP + Isohexadecanoyllipoteichoic acid (n=24), linked, N-acetyl-D-glucosamine  (cytosol)
   Genes: RGE_RS20130

227. Formylmethanofuran:(NAD) oxidoreductase, EC 1.2.99.5
   H2O + NAD + Formylmethanofuran → NADH + CO2 + Methanofuran  (cytosol)
   Genes: RGE_RS19725 and RGE_RS19720 and RGE_RS19735

228. 8-methyl-trans-non-2-enoyl-ACP:NAD+ oxidoreductase (A-specific), EC 1.3.1.0
   NADH + H+ + 8-methyl-trans-non-2-enoyl-ACP → NAD + 8-methyl-nonanoyl-ACP  (cytosol)
   Genes: RGE_RS13780

229. 8-methyl-nonanoyl-ACP:malonyl-[acyl-carrier-protein] C-acyltransferase (decarboxylating), EC 2.3.1.0
   Malonyl-acyl-carrierprotein- + 8-methyl-nonanoyl-ACP → CO2 + ACP + 10-methyl-3-oxo-undecanoyl-ACP  (cytosol)
   Genes: RGE_RS20065 and RGE_RS08490 and RGE_RS08980 and RGE_RS20085

230. 10-methyl-3-oxo-undecanoyl-ACP:NADP+ oxidoreductase, EC 1.1.1.0
   NADPH + H+ + 10-methyl-3-oxo-undecanoyl-ACP ⇌ NADP + 10-methyl-3-hydroxy-undecanoyl-ACP  (cytosol)
   Genes: RGE_RS20555 and RGE_RS14510 and RGE_RS10615 and RGE_RS03125 and RGE_RS14435 and RGE_RS00620 and RGE_RS23415 and RGE_RS09775 and RGE_RS18780 and RGE_RS20075 and RGE_RS14515 and RGE_RS11895

231. 1,4-alpha-glucan-branching enzyme
   Phosphate + Glycogen ⇌ Glucose-1-phosphate + glycogen(n-1)  (cytosol)
   Genes: RGE_RS14160

232. acyl-CoA dehydrogenase (dodecanoyl-CoA)
   NADH + H+ + (2E)-Dodecenoyl-CoA → NAD + Lauroyl-CoA  (cytosol)
   Genes: RGE_RS06905

233. rxn00847, EC 1.1.99.8
   Pyrroloquinoline-quinone + Methanol → Formaldehyde + PQQH2  (cytosol)
   Genes: RGE_RS19860

234. rxn04133
   H2O + 5-Hydroxyisourate → CO2 + H+ + Allantoin  (cytosol)
   KEGG R06064

235. Nitrogen:(NAD) oxidoreductase (N2O-forming), EC 1.7.99.6
   NADH + H+ + Nitrous oxide → H2O + NAD + N2  (cytosol)
   Genes: RGE_RS09370

236. isopentadecanoyl-UDP-glucosyltransferase (monoglucosyl)
   UDP-glucose + 1,2-Diisopentadecanoyl-sn-glycerol ⇌ UDP + Monoglucosyl-1,2 diisopentadecanoylglycerol  (cytosol)
   Genes: RGE_RS11030

237. isopentadecanoyl-UDP-glucosyltransferase (diglucosyl)
   UDP-glucose + Monoglucosyl-1,2 diisopentadecanoylglycerol ⇌ UDP + Diglucosyl-1,2 diisopentadecanoylglycerol  (cytosol)
   Genes: RGE_RS11030

238. myristoyl-UDP-glucosyltransferase (monoglucosyl)
   UDP-glucose + 1,2-Diacyl-sn-glycerol ditetradecanoyl ⇌ UDP + Monoglucosyl-1,2 dimyristoylglycerol  (cytosol)
   Genes: RGE_RS11030

239. myristoyl-UDP-glucosyltransferase (diglucosyl)
   UDP-glucose + Monoglucosyl-1,2 dimyristoylglycerol ⇌ UDP + Diglucosyl-1,2 dimyristoylglycerol  (cytosol)
   Genes: RGE_RS11030

240. myristoyl-lipoteichoic acid synthesis (n=24), linked, N-acetylglucosamine substituted, EC 2.7.8.-
   24 UDP-N-acetylglucosamine + Myristoyllipoteichoic acid (n=24), linked, unsubstituted ⇌ 24 UDP + Myristoyllipoteichoic acid (n=24), linked, N-acetyl-D-glucosamine  (cytosol)
   Genes: RGE_RS20130

241. protein-dithiol:NADP+ oxidoreductase, EC 1.8.1.8
   NADP + Protein dithiol ⇌ NADPH + H+ + Protein disulfide  (cytosol)
   Genes: RGE_RS01130
   KEGG R03914

242. Cystathionine L-homocysteine-lyase (deaminating), EC 4.4.1.8
   H2O + Cystathionine → NH3 + Pyruvate + Homocysteine  (cytosol)
   Genes: RGE_RS15105
   KEGG R01285

243. trans-Octodec-2-enoyl-ACP:NAD+ oxidoreductase (A-specific), EC 1.3.1.0
   NADH + H+ + trans-Octodec-2-enoyl-ACP → NAD + Octodecanoyl-ACP  (cytosol)
   Genes: RGE_RS13780

244. 2-Methylpropanoyl-CoA:oxygen 2,3-oxidoreductase, EC 1.3.99.2
   O2 + 2 Isobutyryl-CoA → 2 H2O + 2 Methacrylyl-CoA  (cytosol)
   Genes: RGE_RS10300

245. isotetradecanoyl-lipoteichoic acid synthesis (n=24), linked, N-acetylglucosamine substituted, EC 2.7.8.-
   24 UDP-N-acetylglucosamine + Isotetradecanoyllipoteichoic acid (n=24), linked, unsubstituted ⇌ 24 UDP + Isotetradecanoyllipoteichoic acid (n=24), linked, N-acetyl-D-glucosamine  (cytosol)
   Genes: RGE_RS20130

246. S-Adenosyl-L-methionine hydrolase, EC 3.3.1.2
   H+ + 5-Methylthioadenosine + L-Homoserine → H2O + S-Adenosyl-L-methionine  (cytosol)
   KEGG R00175

247. peptide-methionine:thioredoxin-disulfide S-oxidoreductase, EC 1.8.4.12
   H2O + trdox + Peptide-L-methionine ⇌ trdrd + Peptide-L-methionine (R)-S-oxide  (cytosol)
   Genes: RGE_RS11840
   KEGG R07607

248. hydrogen peroxide reductase (thioredoxin), EC 1.11.1.-
   H2O2 + trdrd → 2 H2O + trdox  (cytosol)
   Genes: RGE_RS16110 and RGE_RS10620 and RGE_RS22820